Exchange and demand reactions in an organism or community that the file does not name
Subsystem of bin24.mdl (vicru93/Community-scale-metabolic-modelling-in-AD), a genome-scale metabolic model of an organism or community that the file does not name. It holds 110 reactions.

Boundary reactions, extracellular space, both ways: Ethanol; L-Tryptophan; Spermidine; Nitrous oxide; NO; L-Methionine; D-Mannose; NADP; ala-L-glu-L; Pyruvate; Acetaldehyde; H2S; ala-L-Thr-L; Zn2+; Dulcose; Gly-Leu; NH3; Ala-Ala; D-Glucose; Hg2+; Nitrite; Cl-; Tetrathionate; Cu2+; D-Lactate; D-Methionine; Riboflavin; Fumarate; Gly-Phe; Maltose; L-Isoleucine; D-Mannitol; O2; Sucrose; Calomide; Fe-enterochlin; Formate; Fe2+; AMP; Ala-His; gly-pro-L; Gly-Tyr; met-L-ala-L; L-alanylglycine; Gly-Cys; D-Ribose; Succinate; gly-glu-L; Ornithine; L-Arginine; GLUM; GMP; Putrescine; Mg; K+; S-Adenosyl-L-methionine; H2; L-Proline; H+; Sulfate; fe3; 5-Methylthio-D-ribose; H2S2O3; Ala-Gln; gly-asn-L; gly-asp-L; Ala-Leu; ala-L-asp-L; Thiamin; CO2; N-Acetyl-D-glucosamine; H2O; Co2+; Acetate; Gly-Met; D-Fructose; L-Valine; Ca2+; Galactose; Salicin; L-Glutamate; Enterobactin; TRHL; Citrate; Ni2+; Cd2+; Mn2+; L-Tyrosine; Propionate; Thyminose; Phosphate; L-Leucine; Cbl; 4-Hydroxybenzoate; Vitamin B12; Sulfite; L-Methionine S-oxide; Gly-Gln; Folate; L-methionine R-oxide; Na+; Uracil; Vitamin B12r; Cys-Gly; Pb; Ursin; CoA; Chorismate.
Boundary reactions, cytosol, leaves the system: glycogen(n-1); Biomass.